Lactobacillus fermentum strain HFB3 (Tjmoutinho/Lactobacillus): Drug metabolism - cytochrome P450
Organism: Limosilactobacillus fermentum
3 reactions and 8 genes.
The model file names no subsystems; reactions are grouped by the subsystem or pathway that their identifiers have in BiGG, VMH, KEGG or MetaCyc, so a group may be only a fragment of its pathway.

reaction | equation | compartment | EC | gene rule | PMID
4-hydroxy-5-phenyltetrahydro-1,3-oxazin-2-one:NAD+ oxidoreductase | NAD + 4-Hydroxy-5-phenyltetrahydro-1,3-oxazin-2-one <=> NADH + H+ + 5-Phenyl-1,3-oxazinane-2,4-dione | cytosol | 1.1.1.1 | 1613__SBML_DOTSBML_DOT__peg.1715 or 1613__SBML_DOTSBML_DOT__peg.1799 or 1613__SBML_DOTSBML_DOT__peg.2016 or 1613__SBML_DOTSBML_DOT__peg.2147 or 1613__SBML_DOTSBML_DOT__peg.2148 or 1613__SBML_DOTSBML_DOT__peg.2149 or 1613__SBML_DOTSBML_DOT__peg.614 or 1613__SBML_DOTSBML_DOT__peg.808 | -
alcophosphamide:NAD+ oxidoreductase | NADH + H+ + Aldophosphamide <=> NAD + Alcophosphamide | cytosol | 1.1.1.1 | 1613__SBML_DOTSBML_DOT__peg.1715 or 1613__SBML_DOTSBML_DOT__peg.1799 or 1613__SBML_DOTSBML_DOT__peg.2016 or 1613__SBML_DOTSBML_DOT__peg.2147 or 1613__SBML_DOTSBML_DOT__peg.2148 or 1613__SBML_DOTSBML_DOT__peg.2149 or 1613__SBML_DOTSBML_DOT__peg.614 or 1613__SBML_DOTSBML_DOT__peg.808 | -
2-phenyl-1,3-propanediol monocarbamate:NAD+ oxidoreductase | NAD + 2-Phenyl-1,3-propanediol monocarbamate <=> NADH + H+ + 3-Carbamoyl-2-phenylpropionaldehyde | cytosol | 1.1.1.1 | 1613__SBML_DOTSBML_DOT__peg.1715 or 1613__SBML_DOTSBML_DOT__peg.1799 or 1613__SBML_DOTSBML_DOT__peg.2016 or 1613__SBML_DOTSBML_DOT__peg.2147 or 1613__SBML_DOTSBML_DOT__peg.2148 or 1613__SBML_DOTSBML_DOT__peg.2149 or 1613__SBML_DOTSBML_DOT__peg.614 or 1613__SBML_DOTSBML_DOT__peg.808 | -